Phospholipid Biosynthesis CL(16:1(9Z)/16:1(9Z)/19:0cycw7/19:0cycw7) (SMP0001572, PW001557)

Organism: Escherichia coli
Category: Metabolite Pathway / Metabolic

Reactions and transport
1. Dihydroxyacetone phosphate + Hydrogen Ion + NADPH => NADP + Glycerol 3-phosphate; enzyme: glycerol-3-phosphate dehydrogenase (aerobic) (gpsA); EC 1.1.1.94
2. Acyl carrier protein (acpP) + Glycerol 3-phosphate => Acyl carrier protein (acpP) + LPA(18:1(9Z)/0:0); enzyme: Glycerol-3-phosphate acyltransferase (plsB)
3. LPA(18:1(9Z)/0:0) + Stearoyl-CoA => Coenzyme A + DG(19:1(9Z)/18:1(9Z)/0:0); enzyme: 1-acyl-sn-glycerol-3-phosphate acyltransferase (plsC)
4. Cytidine triphosphate + Hydrogen Ion + DG(19:1(9Z)/18:1(9Z)/0:0) => CDP-DG(19:1(9Z)/18:1(9Z)) + Pyrophosphate; enzyme: Phosphatidate cytidylyltransferase (cdsA)
5. CDP-DG(19:1(9Z)/18:1(9Z)) + Glycerol 3-phosphate => Cytidine monophosphate + Hydrogen Ion + PGP(18:1(9Z)/18:1(9Z)); enzyme: CDP-diacylglycerol--glycerol-3-phosphate 3-phosphatidyltransferase (pgsA)
6. CDP-DG(19:1(9Z)/18:1(9Z)) + L-Serine => Cytidine monophosphate + Hydrogen Ion + PS(19:iso/18:1(9Z)); enzyme: CDP-diacylglycerol--serine O-phosphatidyltransferase (pssA)
7. Acyl carrier protein (acpP) + LPA(18:1(9Z)/0:0) => Acyl carrier protein (acpP) + DG(19:1(9Z)/18:1(9Z)/0:0); enzyme: 1-acyl-sn-glycerol-3-phosphate acyltransferase (plsC)
8. Octadecenoyl-CoA (N-C18:1CoA) + Glycerol 3-phosphate => Coenzyme A + LPA(18:1(9Z)/0:0); enzyme: Glycerol-3-phosphate acyltransferase (plsB)
9. Hydrogen Ion + PS(19:iso/19:iso) => PE(19:iso/19:iso) + Carbon dioxide; enzyme: cardiolipin synthase c (clsC)
10. PGP(16:1(9Z)/16:1(9Z)) + Water => PG(16:1(9Z)/16:1(9Z)) + Phosphate; enzyme: phosphatidylglycerophosphatase (pgpB, pgpA)
11. 2 PG(16:1(9Z)/16:1(9Z)) => Glycerol + CL(16:1(9Z)/16:1(9Z)/16:1(9Z)/16:1(9Z)); enzyme: cardiolipin synthase (clsB, clsA)
12. PE(19:iso/19:iso) + PG(16:1(9Z)/16:1(9Z)) => Ethanolamine + CL(16:1(9Z)/16:1(9Z)/19:0cycv8c/19:0cycv8c); enzyme: cardiolipin synthase c (clsC)

Linked pathways
glycolysis and pyruvate dehydrogenase (SMP00807)

Proteins
1-acyl-sn-glycerol-3-phosphate acyltransferase (plsC, P26647); Cardiolipin synthase (clsA, P0A6H8); Glycerol-3-phosphate dehydrogenase [NAD(P)+] (gpsA, P0A6S7); Phosphatidylglycerophosphatase A (pgpA, P18200); CDP-diacylglycerol--serine O-phosphatidyltransferase (pssA, P23830); Putative cardiolipin synthase ybhO (clsB, P0AA84); Acyl carrier protein (acpP, P0A6A8); Glycerol-3-phosphate acyltransferase (plsB, P0A7A7); CDP-diacylglycerol--glycerol-3-phosphate 3-phosphatidyltransferase (pgsA, P0ABF8); cardiolipin synthase c (clsC, P75919); Phosphatidate cytidylyltransferase (cdsA, P0ABG1); Phosphatidylglycerophosphatase B (pgpB, P0A924)

Metabolites
CDP-DG(19:1(9Z)/18:1(9Z)); CL(16:1(9Z)/16:1(9Z)/16:1(9Z)/16:1(9Z)); CL(16:1(9Z)/16:1(9Z)/19:0cycv8c/19:0cycv8c); Carbon dioxide; Coenzyme A; Cytidine monophosphate; Cytidine triphosphate; DG(19:1(9Z)/18:1(9Z)/0:0); Dihydroxyacetone phosphate; Ethanolamine; Glycerol; Glycerol 3-phosphate; Hydrogen Ion; L-Serine; LPA(18:1(9Z)/0:0); NADP; NADPH; Octadecenoyl-CoA (N-C18:1CoA); PE(19:iso/19:iso); PG(16:1(9Z)/16:1(9Z)); PGP(16:1(9Z)/16:1(9Z)); PGP(18:1(9Z)/18:1(9Z)); PS(19:iso/18:1(9Z)); PS(19:iso/19:iso); Phosphate; Pyrophosphate; Stearoyl-CoA; Water

Description
Phospholipids are membrane components in E. coli. The major phospholipids of E. coli are phosphatidylethanolamine, phosphatidylglycerol, and cardiolipin. All phospholipids contain sn-glycerol-3-phosphate esterified with fatty acids at the sn-1 and sn-2 positions. The reaction starts from a glycerone phosphate (dihydroxyacetone phosphate) produced in glycolysis. The glycerone phosphate is transformed into an sn-glycerol 3-phosphate (glycerol 3 phosphate) by NADPH-driven glycerol-3-phosphate dehydrogenase. sn-Glycerol 3-phosphate is transformed to a 1-acyl-sn-glycerol 3-phosphate (lysophosphatidic acid). This can be achieved by an sn-glycerol-3-phosphate acyltransferase that interacts either with a long-chain acyl-CoA or with an acyl-[acp]. The 1-acyl-sn-glycerol 3-phosphate is transformed into a 1,2-diacyl-sn-glycerol 3-phosphate (phosphatidic acid) through a 1-acylglycerol-3-phosphate O-acyltransferase. This compound is then converted into a CPD-diacylglycerol through a CTP phosphatidate cytididyltransferase. CPD-diacylglycerol can be transformed either into an L-1-phosphatidylserine or an L-1-phosphatidylglycerol-phosphate through a phosphatidylserine synthase or a phosphatidylglycerophosphate synthase, respectively. The L-1-phosphatidylserine transforms into L-1-phosphatidylethanolamine through a phosphatidylserine decarboxylase. On the other hand, L-1-phosphatidylglycerol-phosphate gets transformed into an L-1-phosphatidyl-glycerol through a phosphatidylglycerophosphatase. These 2 products combine to produce a cardiolipin and an ethanolamine. The L-1 phosphatidyl-glycerol can also interact with cardiolipin synthase resulting in a glycerol and a cardiolipin.

References
PMID 26443744, PMID 8041620, PMID 9278503, PMID 16738553, PMID 10074094, PMID 6251087, PMID 6997313, PMID 1557036, PMID 2995358, PMID 2002065, PMID 9205837, PMID 3042771, PMID 7610040, PMID 3003065, PMID 8195097, PMID 9097040, PMID 2846511, PMID 8940025